A KEGG organism pathway
Organism: Bibersteinia trehalosi USDA-ARS-USMARC-192 (Prokaryotes > Bacteria > other Gammaproteobacteria > Bibersteinia)
Projected from a reference pathway through KEGG orthologs, so not all of it need apply to this organism.

[Reactions]
- Benzoyl phosphate => Benzoate. Benzoyl phosphate + H2O <=> Benzoate + Orthophosphate (R01421, EC 3.6.1.7). Catalysed by acylphosphatase: WQG_6560.
- Phenol => 4-Hydroxybenzoate. 4-Hydroxybenzoate <=> Phenol + CO2 (R01238, EC 4.1.1.61). Catalysed by flavin prenyltransferase: WQG_13420.
- 3-Hydroxy-5-oxohexanoate => 3-Hydroxy-5-oxohexanoyl-CoA. 3-Hydroxy-5-oxohexanoate + Acetyl-CoA <=> 3-Hydroxy-5-oxohexanoyl-CoA + Acetate (R07832, EC 2.8.3.8). Catalysed by acetate CoA/acetoacetate CoA-transferase alpha subunit: WQG_8640; acetate CoA/acetoacetate CoA-transferase beta subunit: WQG_8650.

The pathway described above: Aminobenzoate degradation - Bibersteinia trehalosi USDA-ARS-USMARC-192
KEGG pathway bto00627
Class: Metabolism > Xenobiotics biodegradation and metabolism
